One subsystem of SRR22360830_bin.16 (ParkinsonLab/Chicken_microbiome), a genome-scale metabolic model of an organism or community that the file does not name: 7 reactions and 1 gene.

1. L-Aspartate:2-oxoglutarate aminotransferase, EC 2.6.1.1
   2-Oxoglutarate + L-Aspartate <=> L-Glutamate + Oxaloacetate  (cytosol)
   Genes: k141_25292_2_925
   KEGG R00355; MetaNetX MNXR96079

2. L-Phenylalanine:2-oxoglutarate aminotransferase, EC 2.6.1.1, 2.6.1.57, 2.6.1.27
   2-Oxoglutarate + L-Phenylalanine <=> L-Glutamate + Phenylpyruvate  (cytosol)
   Genes: k141_25292_2_925
   MetaNetX MNXR102631

3. L-Tyrosine:2-oxoglutarate aminotransferase, EC 2.6.1.1
   2-Oxoglutarate + L-Tyrosine <=> L-Glutamate + p-hydroxyphenylpyruvate  (cytosol)
   Genes: k141_25292_2_925
   KEGG R00734; MetaNetX MNXR105000

4. L-Cysteine:2-oxoglutarate aminotransferase, EC 2.6.1.1
   2-Oxoglutarate + L-Cysteine <=> L-Glutamate + Mercaptopyruvate  (cytosol)
   Genes: k141_25292_2_925
   KEGG R00895, R00896; MetaNetX MNXR96990

5. L-Cysteate:2-oxoglutarate aminotransferase, EC 2.6.1.1
   2-Oxoglutarate + L-Cysteate <=> L-Glutamate + 3-Sulfopyruvate  (cytosol)
   Genes: k141_25292_2_925
   KEGG R02433; MetaNetX MNXR95161

6. 3-Sulfino-L-alanine:2-oxoglutarate aminotransferase, EC 2.6.1.1
   2-Oxoglutarate + 3-Sulfinoalanine <=> L-Glutamate + 3-Sulfinopyruvate  (cytosol)
   Genes: k141_25292_2_925
   KEGG R02619; MetaNetX MNXR107620

7. L-erythro-4-Hydroxyglutamate:2-oxoglutarate aminotransferase, EC 2.6.1.1
   2-Oxoglutarate + (2S,4R)-2-amino-4-hydroxypentanedioate <=> L-Glutamate + (2R)-2-hydroxy-4-oxopentanedioate  (cytosol)
   Genes: k141_25292_2_925

Subsystem: (R)-cysteate degradation